AGORA2 Klebsiella pneumoniae UHKPC26: Tryptophan metabolism
Organism: Klebsiella pneumoniae UHKPC26
16 reactions and 34 genes.
Reactions are grouped by the subsystem they have in other AGORA2 strains.

1. 5-Hydroxy-L-Tryptophan Decarboxy-Lyase, EC 4.1.1.28
   5-hydroxy-L-tryptophan + H+ -> CO2 + Serotonin  (cytoplasm)
   Genes: WP_004151857.1 or HK34_RS20640

2. 5-Hydroxykynurenamine Decarboxy-Lyase, EC 4.1.1.28
   5-hydroxykynurenine + H+ -> 5-Hydroxykynurenamine + CO2  (cytoplasm)
   Genes: WP_004151857.1 or HK34_RS20640

3. Acetyl Coenzyme A C-Acetyltransferase, EC 2.3.1.9
   2 Acetyl-CoA <-> Acetoacetyl-CoA + CoA  (cytoplasm)
   Genes: HK34_RS19200 or HK34_RS00310 or HK34_RS08990 or WP_004151639.1 or HK34_RS12645 or HK34_RS16705 or WP_004151558.1 or WP_002913358.1 or WP_002916052.1 or HK34_RS02475 or HK34_RS12645 or WP_004152058.1 or HK34_RS19200 or HK34_RS00310 or HK34_RS08990 or WP_004151182.1 or WP_004151578.1 or HK34_RS16705

4. anthranilate synthase, EC 4.1.3.27
   chorismate + L-glutamine -> anthranilate + L-glutamate + H+ + Pyruvate  (cytoplasm)
   Genes: 1284816.3.2220_1.peg or 1284816.3.2221_2_5.peg

5. anthranilate phosphoribosyltransferase, EC 2.4.2.18
   anthranilate + 5-Phospho-alpha-D-ribose 1-diphosphate -> Diphosphate + N-(5-Phospho-D-ribosyl)anthranilate  (cytoplasm)
   Genes: 1284816.3.2221_2_5.peg

6. phosphoribosylanthranilate isomerase, EC 5.3.1.24
   N-(5-Phospho-D-ribosyl)anthranilate <-> 1-(2-Carboxyphenylamino)-1-deoxy-D-ribulose 5-phosphate  (cytoplasm)
   Genes: 1284816.3.2222_9_6.peg

7. indole-3-glycerol-phosphate synthase, EC 4.1.1.48
   1-(2-Carboxyphenylamino)-1-deoxy-D-ribulose 5-phosphate + H+ -> C-(3-Indolyl)-glycerol 3-phosphate + CO2 + H2O  (cytoplasm)
   Genes: 1284816.3.2222_9_6.peg

8. tryptophan synthase (indoleglycerol phosphate), EC 4.2.1.20
   C-(3-Indolyl)-glycerol 3-phosphate + L-serine -> Glyceraldehyde 3-phosphate + H2O + L-tryptophan  (cytoplasm)
   Genes: 1284816.3.2223_11.peg or 1284816.3.2224_10.peg

9. (1S,2R)-1-C-(indol-3-yl)glycerol 3-phosphate, EC 4.2.1.20
   C-(3-Indolyl)-glycerol 3-phosphate <-> Glyceraldehyde 3-phosphate + Indole  (cytoplasm)
   Genes: (HK34_RS15495 and HK34_RS15490) or HK34_RS06990

10. tryptophan synthase (indole), EC 4.2.1.122, 4.2.1.20
   Indole + L-serine -> H2O + L-tryptophan  (cytoplasm)
   Genes: (HK34_RS15495 and HK34_RS15490) or HK34_RS06990

11. L-Tryptophan Decarboxy-Lyase, EC 4.1.1.28
   H+ + L-tryptophan -> CO2 + Tryptamine  (cytoplasm)
   Genes: HK34_RS20640 or WP_004151857.1

12. anthranilate synthase 2, EC 4.1.3.27
   chorismate + Ammonium -> anthranilate + H2O + H+ + Pyruvate  (cytoplasm)
   Genes: HK34_RS15505 and HK34_RS15510

13. 5-(2-Formylethyl)-4,6-dihydroxypicolinate: NADP+ Oxidoreductase
   5-(beta-Formylethyl)-4,6-dihydroxypicolinate + H2O + NADP+ <-> 5-(beta-Carboxyethyl)-4,6-dihydroxypicolinate + 2 H+ + NADPH  (cytoplasm)
   Genes: WP_004884666.1 or WP_002920570.1 or WP_002913227.1 or HK34_RS06430 or HK34_RS24245

14. 5-(2-Formylethyl)-4,6-dihydroxypicolinate: NAD+ Oxidoreductase
   5-(beta-Formylethyl)-4,6-dihydroxypicolinate + H2O + NAD+ <-> 5-(beta-Carboxyethyl)-4,6-dihydroxypicolinate + 2 H+ + NADH  (cytoplasm)
   Genes: HK34_RS24245 or HK34_RS06430 or WP_002920570.1 or WP_002913227.1 or WP_004884666.1

15. Catalase, EC 1.11.1.6
   2 3-hydroxyanthranilate + 4 O2 -> Cinnavalininate + 2 Hydrogen peroxide + 4 H+ + 2 superoxide  (cytoplasm)
   Genes: HK34_RS15390 or HK34_RS17955

16. Picolinic Acid Decarboxylase, EC 4.1.1.45
   cis,cis-2-amino-3-(3-oxoprop-1-enyl)but-2-enedioate + H+ -> 2-aminomuconate 6-semialdehyde(1-) + CO2  (cytoplasm)
   Genes: WP_002920331.1 or WP_002910719.1

Genes: WP_004151857.1, HK34_RS20640, HK34_RS19200, HK34_RS00310, HK34_RS08990, WP_004151639.1, HK34_RS12645, HK34_RS16705, WP_004151558.1, WP_002913358.1, WP_002916052.1, HK34_RS02475, WP_004152058.1, WP_004151182.1, WP_004151578.1, 1284816.3.2221_2_5.peg, 1284816.3.2220_1.peg, HK34_RS15505, HK34_RS15510, WP_004884666.1, WP_002920570.1, WP_002913227.1, HK34_RS06430, HK34_RS24245, HK34_RS15390, HK34_RS17955, 1284816.3.2222_9_6.peg, WP_002920331.1, WP_002910719.1, 1284816.3.2223_11.peg, 1284816.3.2224_10.peg, HK34_RS15495, HK34_RS15490, HK34_RS06990